Lipopolysaccharide biosynthesis in [Bacteroides] sp. CAG:545 (metagenomic species pangenome msp_0327)
Subsystem of Gut microbiome atlas model msp_0327, a genome-scale metabolic model of [Bacteroides] sp. CAG:545 (metagenomic species pangenome msp_0327). It holds 12 reactions.
The model file names no subsystems; reactions are grouped by the subsystem or pathway that their identifiers have in BiGG, VMH, KEGG or MetaCyc, so a group may be only a fragment of its pathway.

1. 2-Dehydro-3-deoxy-D-octonate-8-phosphate (rxn02331), EC 2.5.1.55, 4.1.2.16
   H2O + Phosphoenolpyruvate + D-Arabinose5-phosphate -> Phosphate + H+ + 3-Deoxy-D-manno-octulosonate8-phosphate  (cytosol)

2. 3-Deoxy-D-manno-octulosonate-8-phosphate 8-phosphohydrolase (rxn02404), EC 3.1.3.45
   H2O + 3-Deoxy-D-manno-octulosonate8-phosphate -> Phosphate + H+ + KDO  (cytosol)

3. D-glycero-D-manno-heptose 1,7-bisphosphate phosphatase (rxn03919), EC 3.1.-.-
   H2O + D-Glycero-D-manno-heptose1-7-bisphosphate -> Phosphate + H+ + D-Glycero-D-manno-heptose1-phosphate  (cytosol)

4. (R)-3-Hydroxytetradecanoly-[acyl-carrier-protein]:UDP-N-acetyl- (rxn06729), EC 2.3.1.129
   UDP-N-acetylglucosamine + HMA -> UDP-3-O-(beta-hydroxymyristoyl)-N-acetylglucosamine + ACP  (cytosol)

5. UDP-3-O-acetylglucosamine deacetylase (rxn03146), EC 3.5.1.-
   H2O + UDP-3-O-(beta-hydroxymyristoyl)-N-acetylglucosamine -> Acetate + UDP-3-O-(beta-hydroxymyristoyl)-D-glucosamine  (cytosol)

6. UDP-3-O-(3-hydroxymyristoyl)glucosamine acyltransferase (rxn06723), EC 2.3.1.-
   UDP-3-O-(beta-hydroxymyristoyl)-D-glucosamine + HMA -> H+ + UDP-2,3-bis(3-hydroxytetradecanoyl)glucosamine + ACP  (cytosol)

7. UDP-2,3-bis(3-hydroxytetradecanoyl)glucosamine diphosphatase (rxn03130), EC 3.6.1.-
   H2O + UDP-2,3-bis(3-hydroxytetradecanoyl)glucosamine -> UMP + Lipid X  (cytosol)

8. UDP-2,3-bis(3-hydroxytetradecanoyl)-beta-D-glucosamine:2,3-bis-(3- (rxn03159), EC 2.4.1.182
   UDP-2,3-bis(3-hydroxytetradecanoyl)glucosamine + Lipid X <-> UDP + Lipid A disaccharide  (cytosol)

9. ATP:2,3,2',3'-tetrakis(3-hydroxytetradecanoyl)-D-glucosaminyl-beta- (rxn03181), EC 2.7.1.130
   ATP + Lipid A disaccharide -> ADP + Lipid IV(A)  (cytosol)

10. 3-deoxy-D-manno-octulosonic acid transferase (rxn03182), EC 2.-.-.-
   CMP-KDO + Lipid IV(A) <-> CMP + KDO-lipid IV(A)  (cytosol)

11. 3-deoxy-D-manno-octulosonic acid transferase (rxn03439), EC 2.-.-.-
   CMP-KDO + KDO-lipid IV(A) <-> CMP + kdo2-lipid iva  (cytosol)

12. Endotoxin Synthesis (lauroyl transferase) (rxn06865), EC 2.3.1.-
   kdo2-lipid iva + Dodecanoyl-ACP -> Lauroyl-KDO2-lipid IV(A) + ACP  (cytosol)